SRR9205718.asm1 (Gibbons-Lab/2021_microbiome_course_data): Fatty acid synthesis
Organism: an organism or community that the file does not name
4 reactions and 8 genes.
The model file names no subsystems; reactions are grouped by the subsystem or pathway that their identifiers have in BiGG, VMH, KEGG or MetaCyc, so a group may be only a fragment of its pathway.

reaction | equation | compartment | EC | gene rule | PMID
Fatty acid biosynthesis (n-C14:1) | Dodecanoyl-ACP (n-C12:0ACP) + 2 H+ + Malonyl-[acyl-carrier protein] + NADPH → Acyl carrier protein + CO2 + H2O + NADP+ + Cis-tetradec-7-enoyl-[acyl-carrier protein] (n-C14:1) | cytosol | - | (k141_131_120 and k141_158_138 and k141_37_15 and k141_85_68 and k141_93_122) or (k141_131_120 and k141_37_15 and k141_67_295 and k141_85_68 and k141_93_122) | -
B-ketoacyl synthetase (octadecanoate) | Acetyl-CoA + 23 H+ + 8 Malonyl CoA + 16 NADPH → 8 CO2 + 9 CoA + 7 H2O + 16 NADP+ + Octadecanoate (n-C18:0) | cytosol | 2.3.1.41 | (k141_131_120 and k141_164_147 and k141_67_295 and k141_93_122) or (k141_131_120 and k141_40_3 and k141_67_295 and k141_85_68 and k141_93_122) | -
B-ketoacyl synthetase (n-C18:1) | Acetyl-CoA + 22 H+ + 8 Malonyl CoA + 15 NADPH → 8 CO2 + 9 CoA + 7 H2O + 15 NADP+ + Octadecenoate (n-C18:1) | cytosol | - | (k141_131_120 and k141_164_147 and k141_67_295 and k141_93_122) or (k141_131_120 and k141_40_3 and k141_67_295 and k141_85_68 and k141_93_122) | -
B-ketoacyl synthetase (n-C16:1) | Acetyl-CoA + 19 H+ + 7 Malonyl CoA + 13 NADPH → 7 CO2 + 8 CoA + 6 H2O + Hexadecenoate (n-C16:1) + 13 NADP+ | cytosol | - | (k141_131_120 and k141_164_147 and k141_67_295 and k141_93_122) or (k141_131_120 and k141_40_3 and k141_67_295 and k141_85_68 and k141_93_122) | -